One subsystem of SRR9222405.asm1 (Gibbons-Lab/2021_microbiome_course_data), a genome-scale metabolic model of an organism or community that the file does not name: 7 reactions and 8 genes.
The model file names no subsystems; reactions are grouped by the subsystem or pathway that their identifiers have in BiGG, VMH, KEGG or MetaCyc, so a group may be only a fragment of its pathway.

- DAMP + DATP <-> 2 DADP in the cytosol. Adenylate kinase (d form), encoded by k141_456_7. MetaNetX MNXR95454.
- H2O + 3'-Phosphoadenylyl sulfate -> Adenosine 5'-phosphosulfate + Phosphate in the cytosol. 3'-Phospho-5'-adenylyl sulfate 3'-phosphohydrolase (EC 3.1.3.7), encoded by k141_452_60. KEGG R00508; MetaNetX MNXR96322.
- CMP + CTP <-> 2 CDP in the cytosol. Adenylate kinase, encoded by k141_193_554 or k141_456_7. MetaNetX MNXR96876.
- CTP + DCMP <-> CDP + DCDP in the cytosol. Adenylate kinase, encoded by k141_193_554 or k141_456_7. MetaNetX MNXR97054.
- DUDP + H2O -> DUMP + H+ + Phosphate in the cytosol. Nucleoside-diphosphatase (dUDP) (EC 3.6.1.23), encoded by k141_152_161. MetaNetX MNXR101932.
- ATP + DIDP; 2'-deoxyinosine-5'-diphosphate(3-) <-> ADP + DITP(4-) in the cytosol. Nucleoside-diphosphate kinase (ATP dIDP) (EC 2.7.4.6), encoded by k141_456_7 or k141_541_243. Rhea 30939, 30940; KEGG R03530; MetaNetX MNXR101934.
- ATP + H+ + Sulfate -> Adenosine 5'-phosphosulfate + Diphosphate in the cytosol. Sulfate adenylyltransferase (EC 2.7.7.4), encoded by k141_452_58 or (k141_147_1 and k141_452_56). Rhea 18133, 18134; KEGG R00529; MetaNetX MNXR104240.

Genes: k141_456_7, k141_452_60, k141_193_554, k141_152_161, k141_541_243, k141_452_58, k141_147_1, k141_452_56

Subsystem: Nucleotides